Cardiolipin Biosynthesis CL(18:0/18:0/22:6(4Z,7Z,10Z,13Z,16Z,19Z)/16:1(9Z)) (SMP0069539, PW070552)

Organism: Mus musculus
Category: Metabolic

Reactions and transport
1. NADH + Dihydroxyacetone phosphate + Hydrogen Ion => NAD + Glycerol 3-phosphate; catalysed by Glycerol-3-phosphate dehydrogenase [NAD(+)], cytoplasmic (Gpd1)
2. Stearoyl-CoA + Glycerol 3-phosphate => Coenzyme A + LPA(18:0/0:0); catalysed by Glycerol-3-phosphate acyltransferase 1, mitochondrial (Gpam)
3. Stearoyl-CoA + LPA(18:0/0:0) => Coenzyme A + PA(18:0/18:0); catalysed by 1-acyl-sn-glycerol-3-phosphate acyltransferase epsilon (Agpat5)
4. Transport: PA(18:0/18:0) [Mitochondrial Outer Membrane] => PA(18:0/18:0) [Mitochondrial Inner Membrane]
5. Cytidine triphosphate + PA(18:0/18:0) => Pyrophosphate + CDP-DG(18:0/18:0); catalysed by Phosphatidate cytidylyltransferase 2 (Cds2); EC 2.7.7.41
6. CDP-DG(18:0/18:0) + Glycerol 3-phosphate => Cytidine monophosphate + PGP(18:0/18:0); catalysed by CDP-diacylglycerol--glycerol-3-phosphate 3-phosphatidyltransferase, mitochondrial (Pgs1); EC 2.7.8.5
7. Water + PGP(18:0/18:0) => PG(18:0/18:0) + Phosphate; catalysed by Phosphatidylglycerophosphatase and protein-tyrosine phosphatase 1 (Ptpmt1)
8. PG(18:0/18:0) + CDP-DG(22:6(4Z,7Z,10Z,13Z,16Z,19Z)/16:1(9Z)) => CL(18:0/18:0/22:6(4Z,7Z,10Z,13Z,16Z,19Z)/16:1(9Z)) + Cytidine monophosphate; catalysed by Cardiolipin synthase (CMP-forming) (Crls1)

Linked pathways
Glycolysis via Dihydroxyacetone phosphate

Proteins
Glycerol-3-phosphate acyltransferase 1, mitochondrial (Gpam, Q61586); Phosphatidylglycerophosphatase and protein-tyrosine phosphatase 1 (Ptpmt1, Q66GT5); CDP-diacylglycerol--glycerol-3-phosphate 3-phosphatidyltransferase, mitochondrial (Pgs1, Q8BHF7); Phosphatidate cytidylyltransferase 2 (Cds2, Q99L43); 1-acyl-sn-glycerol-3-phosphate acyltransferase epsilon (Agpat5, Q9D1E8); Cardiolipin synthase (CMP-forming) (Crls1, Q80ZM8); Glycerol-3-phosphate dehydrogenase [NAD(+)], cytoplasmic (Gpd1, P13707)

Metabolites
CDP-DG(18:0/18:0); CDP-DG(22:6(4Z,7Z,10Z,13Z,16Z,19Z)/16:1(9Z)); CL(18:0/18:0/22:6(4Z,7Z,10Z,13Z,16Z,19Z)/16:1(9Z)); Coenzyme A; Cytidine monophosphate; Cytidine triphosphate; Dihydroxyacetone phosphate; Glycerol 3-phosphate; Hydrogen Ion; LPA(18:0/0:0); NAD; NADH; PA(18:0/18:0); PG(18:0/18:0); PGP(18:0/18:0); Phosphate; Pyrophosphate; Stearoyl-CoA; Water

Summary
Cardiolipin (CL) is an important component of the inner mitochondrial membrane where it constitutes about 20% of the total lipid composition. It is essential for the optimal function of numerous enzymes that are involved in mitochondrial energy metabolism (Wikipedia). Cardiolipin biosynthesis occurs mainly in the mitochondria, but there also exists an alternative synthesis route for CDP-diacylglycerol that takes place in the endoplasmic reticulum. This second route may supplement this pathway. All membrane-localized enzymes are coloured dark green in the image. First, dihydroxyacetone phosphate (or glycerone phosphate) from glycolysis is used by the cytosolic enzyme glycerol-3-phosphate dehydrogenase [NAD(+)] to synthesize sn-glycerol 3-phosphate. Second, the mitochondrial outer membrane enzyme glycerol-3-phosphate acyltransferase esterifies an acyl-group to the sn-1 position of sn-glycerol 3-phosphate to form 1-acyl-sn-glycerol 3-phosphate (lysophosphatidic acid or LPA). Third, the enzyme 1-acyl-sn-glycerol-3-phosphate acyltransferase converts LPA into phosphatidic acid (PA or 1,2-diacyl-sn-glycerol 3-phosphate) by esterifying an acyl-group to the sn-2 position of the glycerol backbone. PA is then transferred to the inner mitochondrial membrane to continue cardiolipin synthesis. Fourth, magnesium-dependent phosphatidate cytidylyltransferase catalyzes the conversion of PA into CDP-diacylglycerol. Fifth, CDP-diacylglycerol--glycerol-3-phosphate 3-phosphatidyltransferase synthesizes phosphatidylglycerophosphate (PGP). Sixth, phosphatidylglycerophosphatase and protein-tyrosine phosphatase dephosphorylates PGP to form phosphatidylglycerol (PG). Last, cardiolipin synthase catalyzes the synthesis of cardiolipin by transferring a phosphatidyl group from a second CDP-diacylglycerol to PG. It requires a divalent metal cation cofactor.